Starch and sucrose metabolism in Klebsiella oxytoca KCTC 1686
Subsystem of AGORA 1.03 Klebsiella oxytoca KCTC 1686, a genome-scale metabolic model of Klebsiella oxytoca KCTC 1686. It holds 26 reactions and 30 genes.

reaction | equation | compartment | EC | gene rule | PMID
1,4-beta-D-Glucan glucohydrolase | cellobiose + H2O → 2 D-glucose | cytosol | 3.2.1.21, 3.2.1.74 | g.23273.CDS.335 or g.23273.CDS.4288 or g.23273.CDS.3359 or g.23273.CDS.266 or g.23273.CDS.2100 or g.23273.CDS.4575 | -
D Glucose 1 phosphate D glucose 1 phosphate 6 phosphotransferase | 2 D-Glucose 1-phosphate + H+ ⇌ Alpha-D-Glucose 1,6-bisphosphate + D-glucose | cytosol | - | g.23273.CDS.1464 | -
beta-glucosidase (methyl-alpha-D-glucoside) | H2O + alpha-Methyl-D-glucoside ⇌ D-glucose + methanol | cytosol | - | g.23273.CDS.3359 or g.23273.CDS.4288 or g.23273.CDS.335 or g.23273.CDS.2100 or g.23273.CDS.266 or g.23273.CDS.4575 | -
beta-glucosidase | H2O + beta-Methylglucoside ⇌ D-glucose + methanol | cytosol | - | g.23273.CDS.2100 or g.23273.CDS.266 or g.23273.CDS.4575 or g.23273.CDS.335 or g.23273.CDS.4288 or g.23273.CDS.3359 | -
1,4-beta-D-Glucan glucohydrolase, reversible | cellobiose + H2O ⇌ 2 beta D-glucose | cytosol | - | (g.23273.CDS.266 or g.23273.CDS.2100 or g.23273.CDS.4575 or g.23273.CDS.335 or g.23273.CDS.4288 or g.23273.CDS.3359) or g.23273.CDS.5459 | -
beta-glucoside kinase, cellobiose kinase | ATP + cellobiose → 6-Phospho-beta-D-glucosyl-(1,4)-D-glucose + ADP + H+ | cytosol | - | g.23273.CDS.3366 | -
beta-fructofuranosidase | H2O + Sucrose 6-phosphate → D-Fructose + D-Glucose 6-phosphate | cytosol | 3.2.1.26 | - | -
alpha,alpha-trehalose-phosphate synthase (UDP-forming) | D-Glucose 6-phosphate + UDPglucose → H+ + alpha,alpha-Trehalose 6-phosphate + UDP | cytosol | 2.4.1.15 | g.23273.CDS.4895 | -
trehalose-6-phosphate hydrolase | H2O + alpha,alpha-Trehalose 6-phosphate → D-Glucose 6-phosphate + D-glucose | cytosol | 3.2.1.122, 3.2.1.93 | g.23273.CDS.1186 | -
trehalose-phosphatase | H2O + alpha,alpha-Trehalose 6-phosphate → phosphate + Trehalose | cytosol | 3.1.3.12 | g.23273.CDS.4773 | -
maltose trehalose isomerase | Trehalose ⇌ Maltose | cytosol | 5.4.99.16 | g.23273.CDS.4365 or g.23273.CDS.108 | -
Amylomaltase (maltotriose) | Maltose + maltotriose → D-glucose + Maltotetraose | cytosol | 2.4.1.25 | g.23273.CDS.654 | -
Amylomaltase (maltotetraose) | Maltose + Maltotetraose → D-glucose + maltopentaose | cytosol | 2.4.1.25 | g.23273.CDS.654 | -
Amylomaltase (maltopentaose) | Maltose + maltopentaose → D-glucose + Maltohexaose | cytosol | 2.4.1.25 | g.23273.CDS.654 | -
Amylomaltase (maltohexaose) | Maltose + Maltohexaose → D-glucose + maltoheptaose | cytosol | 2.4.1.25 | g.23273.CDS.654 | -
Maltodextrin phosphorylase (maltoheptaose) | maltoheptaose + phosphate ⇌ D-Glucose 1-phosphate + Maltohexaose | cytosol | 2.4.1.1 | g.23273.CDS.377 | -
3 phospho D glyceroyl phosphate alpha D glucose 1 phosphate 6 phosphotransferase | 3-Phospho-D-glyceroyl phosphate + D-Glucose 1-phosphate → 3-Phospho-D-glycerate + Alpha-D-Glucose 1,6-bisphosphate | cytosol | - | g.23273.CDS.1488 or g.23273.CDS.1544 | -
Maltodextrin phosphorylase (maltopentaose) | maltopentaose + phosphate ⇌ D-Glucose 1-phosphate + Maltotetraose | cytosol | 2.4.1.1 | g.23273.CDS.377 | -
Maltodextrin phosphorylase (maltohexaose) | Maltohexaose + phosphate ⇌ D-Glucose 1-phosphate + maltopentaose | cytosol | 2.4.1.1 | g.23273.CDS.377 | -
Alpha-Glucosidase | H2O + Maltose → 2 D-glucose | cytosol | 3.2.1.20 | g.23273.CDS.3751 or g.23273.CDS.2319 | -
maltose O-acetyltransferase | Acetyl-CoA + Maltose ⇌ Acetyl-maltose + CoA | cytosol | 2.3.1.79 | g.23273.CDS.2172 or g.23273.CDS.2964 | -
Alpha, Alpha-Trehalase | H2O + Trehalose → 2 D-glucose | cytosol | 3.2.1.28 | g.23273.CDS.4518 or g.23273.CDS.1538 | -
glycogen synthase (ADPGlc) | ADP alpha-D-glucoside(2-) → ADP + Glycogen + H+ | cytosol | 2.4.1.21 | g.23273.CDS.943 | -
glycogen phosphorylase | Glycogen + phosphate → D-Glucose 1-phosphate | cytosol | - | g.23273.CDS.377 or g.23273.CDS.647 | -
maltose-6-phosphate hydrolase | H2O + Maltose 6-phosphate → D-Glucose 6-phosphate + D-glucose | cytosol | - | g.23273.CDS.1220 or g.23273.CDS.1904 or g.23273.CDS.4707 | -
UDPglucose Pyrophosphohydrolase | H2O + UDPglucose → D-Glucose 1-phosphate + 2 H+ + UMP | cytosol | 3.6.1.45, 3.6.1.8, 3.6.1.9 | g.23273.CDS.2570 | -

Genes: g.23273.CDS.654, g.23273.CDS.335, g.23273.CDS.4288, g.23273.CDS.3359, g.23273.CDS.266, g.23273.CDS.2100, g.23273.CDS.4575, g.23273.CDS.5459, g.23273.CDS.3366, g.23273.CDS.1488, g.23273.CDS.1544, g.23273.CDS.1464, g.23273.CDS.377, g.23273.CDS.647, g.23273.CDS.943, g.23273.CDS.3751, g.23273.CDS.2319, g.23273.CDS.1220, g.23273.CDS.1904, g.23273.CDS.4707, g.23273.CDS.2172, g.23273.CDS.2964, g.23273.CDS.4365, g.23273.CDS.108, g.23273.CDS.1186, g.23273.CDS.4773, g.23273.CDS.4895, g.23273.CDS.4518, g.23273.CDS.1538, g.23273.CDS.2570